One subsystem of ArabidopsisCoreModel (emilpaulitz/PCM), a genome-scale metabolic model of Arabidopsis thaliana: 17 reactions and 13 genes.

1. Thr aldolase (No1)
   L-Threonine + 6.4599e-06 prot_Q8RXU4 → Acetaldehyde + Glycine  (cytosol)
   Genes: THA1

2. ACD oxidoreductase (arm)
   H2O + NAD+ + Acetaldehyde → pmet_ACDOxRed  (cytosol)
   Genes: ALDH22A1 or ALDH2C4 or ALDH3F1 or ALDH3H1 or ALDH7B4

3. ACD oxidoreductase (No1)
   pmet_ACDOxRed + 1.615e-05 prot_Q0WSF1 → H+ + NADH + Acetate  (cytosol)
   Genes: ALDH22A1

4. ACD oxidoreductase (No2)
   pmet_ACDOxRed + 1.615e-05 prot_Q56YU0 → H+ + NADH + Acetate  (cytosol)
   Genes: ALDH2C4

5. ACD oxidoreductase (No3)
   pmet_ACDOxRed + 1.615e-05 prot_Q70E96 → H+ + NADH + Acetate  (cytosol)
   Genes: ALDH3F1

6. ACD oxidoreductase (No4)
   pmet_ACDOxRed + 1.615e-05 prot_Q70DU8 → H+ + NADH + Acetate  (cytosol)
   Genes: ALDH3H1

7. ACD oxidoreductase (No5)
   pmet_ACDOxRed + 1.615e-05 prot_Q9SYG7 → H+ + NADH + Acetate  (cytosol)
   Genes: ALDH7B4

8. GCA oxidase (arm)
   O2 + Glycolate → pmet_GCAO  (chloroplast)
   Genes: GOX1 or GOX2

9. GCA oxidase (No1)
   8.9031e-06 prot_Q9LRR9 [cytosol] + pmet_GCAO [chloroplast] → Glyoxylate [chloroplast] + Hydrogen peroxide [chloroplast]
   Genes: GOX1

10. Glu:GLX aminotransferase, EC 2.6.1.4
   L-Glutamate + Glyoxylate → 2-Oxoglutarate + Glycine  (chloroplast)

11. Ser:GLX aminotransferase (No1)
   L-Serine [chloroplast] + Glyoxylate [chloroplast] + 8.6806e-05 prot_Q56YA5 [cytosol] → Glycine [chloroplast] + Hydroxypyruvate [chloroplast]
   Genes: AGT

12. GCEA dehydrogenase (No1)
   H+ [chloroplast] + NADH [chloroplast] + Hydroxypyruvate [chloroplast] + 4.2735e-06 prot_Q9LE33 [cytosol] → NAD+ [chloroplast] + Glycerate [chloroplast]
   Genes: HPR3

13. GCA oxidase (No2)
   8.9031e-06 prot_Q9LRS0 [cytosol] + pmet_GCAO [chloroplast] → Glyoxylate [chloroplast] + Hydrogen peroxide [chloroplast]
   Genes: GOX2

14. Catalase (arm)
   2 Hydrogen peroxide → pmet_CAT  (chloroplast)
   Genes: CAT3 or CAT1 or CAT2

15. Catalase (No1)
   3.4722e-09 prot_Q42547 [cytosol] + pmet_CAT [chloroplast] → 2 H2O [chloroplast] + O2 [chloroplast]
   Genes: CAT3

16. Catalase (No2)
   3.4722e-09 prot_Q96528 [cytosol] + pmet_CAT [chloroplast] → 2 H2O [chloroplast] + O2 [chloroplast]
   Genes: CAT1

17. Catalase (No3)
   3.4722e-09 prot_P25819 [cytosol] + pmet_CAT [chloroplast] → 2 H2O [chloroplast] + O2 [chloroplast]
   Genes: CAT2

Subsystem: glycine synthesis